Tyrosine metabolism in an organism or community that the file does not name
Subsystem of BF_LR (itsamit/BovineGut), a genome-scale metabolic model of an organism or community that the file does not name. It holds 3 reactions and 5 genes.
The model file names no subsystems; reactions are grouped by the subsystem or pathway that their identifiers have in BiGG, VMH, KEGG or MetaCyc, so a group may be only a fragment of its pathway.

- 3,4-Dihydroxyphenylethyleneglycol + NAD <-> 3,4-Dihydroxymandelaldehyde + NADH + H+ in the c0bf. 3,4-Dihydroxyphenylethyleneglycol:NAD+ oxidoreductase (EC 1.1.1.1), encoded by fig|6666666.1032887.peg.578 or fig|6666666.1032887.peg.3597.
- H2O + L-Tyrosine -> NH3 + Pyruvate + Phenol in the c0bf. L tyrosine phenol lyase deaminating pyruvate forming (EC 4.1.99.2), encoded by unknown gene.
- 3,4-Dihydroxyphenylethyleneglycol + NAD <-> 3,4-Dihydroxymandelaldehyde + NADH + H+ in the c0lr. 3,4-Dihydroxyphenylethyleneglycol:NAD+ oxidoreductase (EC 1.1.1.1), encoded by fig|6666666.1104740.peg.1872 or fig|6666666.1104740.peg.721 or fig|6666666.1104740.peg.1532.